A KEGG organism pathway
Organism: Bacillus cereus Q1 (Prokaryotes > Bacteria > Bacilli > Bacillus)
Derived from the reference map by orthology, which does not show that the pathway is active here.

## Reactions
- Rutin => Isoquercitrin. Rutin + H2O <=> Isoquercitrin + beta-L-Rhamnose (R13063, EC 3.2.1.40). Catalysed by alpha-L-rhamnosidase: ramA (BCQ_2173).
- Naringin => Naringenin 7-O-beta-D-glucoside. Naringin + H2O <=> Naringenin 7-O-beta-D-glucoside + beta-L-Rhamnose (R13064, EC 3.2.1.40). Catalysed by alpha-L-rhamnosidase: ramA.

This pathway is Degradation of flavonoids - Bacillus cereus Q1.
KEGG pathway bcq00946
Class: Metabolism > Biosynthesis of other secondary metabolites
